One subsystem of Lactobacillus rhamnosus DSM 20021 = JCM 1136 = NBRC 3425 (Tjmoutinho/Lactobacillus), a genome-scale metabolic model of Lacticaseibacillus rhamnosus DSM 20021 = JCM 1136 = NBRC 3425: 4 reactions and 2 genes.
The model file names no subsystems; reactions are grouped by the subsystem or pathway that their identifiers have in BiGG, VMH, KEGG or MetaCyc, so a group may be only a fragment of its pathway.

1. L-Isoleucine:2-oxoglutarate aminotransferase, EC 2.6.1.42
   2-Oxoglutarate + L-Isoleucine <=> L-Glutamate + 3MOP  (cytosol)
   Genes: 1423797_._7_._peg_._1861

2. L-Valine:2-oxoglutarate aminotransferase, EC 2.6.1.42, 2.6.1.6
   2-Oxoglutarate + L-Valine <=> L-Glutamate + 3-Methyl-2-oxobutanoate  (cytosol)
   Genes: 1423797_._7_._peg_._1861

3. L-Leucine:2-oxoglutarate aminotransferase, EC 2.6.1.42, 2.6.1.6, 2.6.1.67
   2-Oxoglutarate + L-Leucine <=> L-Glutamate + 4MOP  (cytosol)
   Genes: 1423797_._7_._peg_._1861

4. acetyl-CoA:propanoyl-CoA 2-C-acetyltransferase, EC 2.3.1.16, 2.3.1.9
   Acetyl-CoA + Propionyl-CoA <=> CoA + 2-Methylacetoacetyl-CoA  (cytosol)
   Genes: 1423797_._7_._peg_._294

Subsystem: Valine, leucine and isoleucine degradation